One subsystem of model_An gapfilled from CarveMe reactions (pramotec/GSMN_chlamy), a genome-scale metabolic model of an organism or community that the file does not name: 14 reactions.
The model file names no subsystems; reactions are grouped by the subsystem or pathway that their identifiers have in BiGG, VMH, KEGG or MetaCyc, so a group may be only a fragment of its pathway.

- 10-Formyltetrahydrofolate [cytosol] <=> 10-Formyltetrahydrofolate [glyoxysome]. 10-Formyltetrahydrofolate glyoxysomal transport via diffusion, no gene assigned.
- 2-Phosphoglycolate [glyoxysome] <=> 2-Phosphoglycolate [cytosol]. 2-Phosphoglycolate transport via passive diffusion, glyoxysomal, no gene assigned.
- Acetyl-CoA [cytosol] + CoA [glyoxysome] <=> Acetyl-CoA [glyoxysome] + CoA [cytosol]. Acetyl-CoA:CoA antiporter, glyoxysomal, no gene assigned.
- L-Alanine [cytosol] + Sodium [cytosol] <=> L-Alanine [glyoxysome] + Sodium [glyoxysome]. Neutral amino acid transporter (ala-L), glyoxysomal, no gene assigned.
- L-Alanine [cytosol] + H+ [cytosol] <=> L-Alanine [glyoxysome] + H+ [glyoxysome]. Amino acid transporter (ala-L), glyoxysomal, no gene assigned.
- L-Asparagine [cytosol] + H+ [cytosol] <=> L-Asparagine [glyoxysome] + 2 H+ [glyoxysome]. Asparagine/H+ symporter, glyoxysomal, no gene assigned.
- L-Aspartate [glyoxysome] + H+ [glyoxysome] <=> L-Aspartate [cytosol] + H+ [cytosol]. Amino acid transporter (asp-L), glyoxysomal, no gene assigned.
- Citrate [cytosol] <=> Citrate [glyoxysome]. citrate transport, glyoxysome, no gene assigned.
- CoA [cytosol] + H+ [cytosol] <=> CoA [glyoxysome] + H+ [glyoxysome]. CoA transport, glyxosyome, no gene assigned.
- ATP [cytosol] + Butanoyl-CoA [glyoxysome] + H2O [cytosol] => ADP [cytosol] + Butanoyl-CoA [cytosol] + H+ [cytosol] + Phosphate [cytosol]. fatty acyl-CoA peroxisomal transport via ABC system (4:0), no gene assigned.
- Formate [glyoxysome] + H+ [glyoxysome] => Formate [cytosol] + H+ [cytosol]. formate transport out via proton symport, glyoxysomal, no gene assigned.
- Glycine [cytosol] + H+ [cytosol] <=> Glycine [glyoxysome] + H+ [glyoxysome]. Amino acid transporter (gly), glyoxysomal, no gene assigned.
- 5,10-Methenyltetrahydrofolate [cytosol] <=> H+ [glyoxysome] + 5,10-Methenyltetrahydrofolate [glyoxysome]. 5,10-Methenyltetrahydrofolate uptake carrier, glyoxysome, no gene assigned.
- H+ [cytosol] + NADH [cytosol] <=> H+ [glyoxysome] + NADH [glyoxysome]. NADH transport, glyoxysome, no gene assigned.

Subsystem: Transport, glyoxysome